2702.521 (emmamglass/bacterialvaginosis_interactions): Selenocompound metabolism
Organism: Gardnerella vaginalis
4 reactions and 11 genes.
The model file names no subsystems; reactions are grouped by the subsystem or pathway that their identifiers have in BiGG, VMH, KEGG or MetaCyc, so a group may be only a fragment of its pathway.
Gene identifiers with a prefix, such as tsm:ASU32_13775, appear to be sequence matches in KEGG and can belong to other species.

- Selenite + 3 NADPH + 4 H+ ⇌ Selenide + 3 H2O + 3 NADP in the cytosol. Hydrogen selenide:NADP+ oxidoreductase (EC 1.8.1.-, 1.8.1.9), encoded by tsm:ASU32_13775 or psyh:D0S48_18060 or gvg:HMPREF0421_20118 or cmr:Cycma_1744.
- Methylselenic acid + 2 NADPH + 3 H+ ⇌ Methaneselenol + 2 H2O + 2 NADP in the cytosol. methaneselenol:NADP+ oxidoreductase (EC 1.8.1.9), encoded by tsm:ASU32_13775 or psyh:D0S48_18060 or gvg:HMPREF0421_20118 or cmr:Cycma_1744.
- Selenohomocysteine + 5-Methyltetrahydropteroyltri-L-glutamate ⇌ Tetrahydropteroyltri-L-glutamate + Selenomethionine in the cytosol. 5-methyltetrahydropteroyltri-L-glutamate:L-selenohomocysteine Se-methyltransferase (EC 2.1.1.13, 2.1.1.14), encoded by gvh:HMPREF9231_0819 or daa:AKL17_2636.
- Selenate + ATP ⇌ PPi + Adenylylselenate in the cytosol. ATP:selenate adenylyltransferase (EC 2.7.7.4), encoded by azt:TSH58p_03810 or pmob:HG718_01310 or rpe:RPE_1761 or abq:ABAZ39_06030 or gak:X907_0578.

Genes: tsm:ASU32_13775, psyh:D0S48_18060, gvg:HMPREF0421_20118, cmr:Cycma_1744, gvh:HMPREF9231_0819, daa:AKL17_2636, azt:TSH58p_03810, pmob:HG718_01310, rpe:RPE_1761, abq:ABAZ39_06030, gak:X907_0578